Alternate Carbon Metabolism in Bacillus subtilis subsp. subtilis str. 168
Subsystem of al1.chip19-batch13.240401_constrained (YahyaFarooqi/AntiGEM), a genome-scale metabolic model of Bacillus subtilis subsp. subtilis str. 168. It holds 5 reactions and 4 genes.
The model file names no subsystems; reactions are grouped by the subsystem or pathway that their identifiers have in BiGG, VMH, KEGG or MetaCyc, so a group may be only a fragment of its pathway.

- ATP + Glycerol → ADP + Glycerol 3-phosphate + H+ in the cytosol. Glycerol kinase (EC 2.7.1.30), encoded by glpK.
- Acetaldehyde + Glyceraldehyde 3-phosphate → 2-Deoxy-D-ribose 5-phosphate in the cytosol. Deoxyribose-phosphate aldolase (EC 4.1.2.4), encoded by deoC.
- 2-Deoxy-D-ribose 5-phosphate → 2-Deoxy-D-ribose 1-phosphate in the cytosol. Phosphopentomutase 2 (deoxyribose) (EC 5.4.2.7), encoded by deoB.
- Alpha-D-Ribose 5-phosphate → Alpha-D-Ribose 1-phosphate in the cytosol. Phosphopentomutase (EC 5.4.2.7, 5.4.2.2), encoded by deoB.
- D-Glucose 6-phosphate → D-Glucose 1-phosphate in the cytosol. Phosphoglucomutase (EC 5.4.2.2, 5.4.2.8, 5.4.2.5), encoded by glmM.

Genes: glpK, deoC, deoB, glmM